Inositol phosphate metabolism - Streptococcus pyogenes Manfredo (serotype M5)
KEGG pathway spf00562
Organism: Streptococcus pyogenes Manfredo (serotype M5) (Prokaryotes > Bacteria > Bacilli > Streptococcus)
Projected from a reference pathway through KEGG orthologs, so not all of it need apply to this organism.
Class: Metabolism > Carbohydrate metabolism

Reactions
* 1D-myo-Inositol 3-phosphate => myo-Inositol. 1D-myo-Inositol 3-phosphate + H2O <=> myo-Inositol + Orthophosphate (R01187, EC 3.1.3.25). Catalysed by myo-inositol-1(or 4)-monophosphatase: SpyM50841.
* Inositol 1-phosphate => myo-Inositol. Inositol 1-phosphate + H2O <=> myo-Inositol + Orthophosphate (R01185, EC 3.1.3.25). Catalysed by myo-inositol-1(or 4)-monophosphatase: SpyM50841.
* Glycerone phosphate => D-Glyceraldehyde 3-phosphate. D-Glyceraldehyde 3-phosphate <=> Glycerone phosphate (R01015, EC 5.3.1.1). Catalysed by triosephosphate isomerase (TIM): tpi (SpyM51354).
* myo-Inositol 4-phosphate => myo-Inositol. myo-Inositol 4-phosphate + H2O <=> myo-Inositol + Orthophosphate (R01186, EC 3.1.3.25). Catalysed by myo-inositol-1(or 4)-monophosphatase: SpyM50841.
* scyllo-Inositol <=> 2,4,6/3,5-Pentahydroxycyclohexanone. scyllo-Inositol + NADP+ <=> 2,4,6/3,5-Pentahydroxycyclohexanone + NADPH + H+ (R09954, EC 1.1.1.-). Catalysed by scyllo-inositol 2-dehydrogenase (NADP+): SpyM51505.
